Glycolysis in an organism or community that the file does not name
Subsystem of SRR9219946.asm1 (Gibbons-Lab/2021_microbiome_course_data), a genome-scale metabolic model of an organism or community that the file does not name. It holds 4 reactions and 3 genes.
The model file names no subsystems; reactions are grouped by the subsystem or pathway that their identifiers have in BiGG, VMH, KEGG or MetaCyc, so a group may be only a fragment of its pathway.

- 2-Dehydro-D-gluconate + ATP + 2 H+ => 6-Phospho-2-dehydro-D-gluconate + ADP in the cytosol. Dehydrogluconokinase (EC 2.7.1.13), encoded by k141_116_87.
- 6-Phospho-2-dehydro-D-gluconate + NADPH <=> 6-Phospho-D-gluconate + 2 H+ + NADP+ in the cytosol. Phosphogluconate 2 dehydrogenase (EC 1.1.1.43), encoded by k141_39_8.
- D-Gluconate [periplasm] + Ubiquinone-8 [cytosol] <=> 2-Dehydro-D-gluconate [periplasm] + Ubiquinol-8 [cytosol]. Gluconate 2 dehydrogenase  periplasm, no gene assigned.
- CoA + FMN C17H19N4O9P + H+ + Pyruvate => Acetyl-CoA + CO2 + Reduced FMN in the cytosol. PDH2, encoded by k141_30_61.